v4.1.2 (Halion1/dFBA-Y.lipo): Glycerophospholipid metabolism
Organism: Yarrowia lipolytica
46 reactions and 30 genes.

1. CDP-diacylglycerol synthase, EC 2.7.7.41
   CTP + H+ + phosphatidate <=> diphosphate + CDP-diacylglycerol  (mitochondrial membrane)
   Genes: YALI0E14443g
   Note: Reaction included due to bidirectional BLAST with S. cerevisiae gene, collapsed lipid metabolism

2. cardiolipin synthase, EC 2.7.8.-
   CDP-diacylglycerol + phosphatidylglycerol => H+ + CMP + cardiolipin  (mitochondrial membrane)
   Genes: YALI0F23837g
   Note: Reaction included due to bidirectional BLAST with S. cerevisiae gene, collapsed lipid metabolism

3. CL phospholipase, EC 3.5.1.-
   H2O + cardiolipin => H+ + monolysocardiolipin + fatty acid  (mitochondrial membrane)
   Genes: YALI0D17842g
   Evidence: PMID 22345606
   Note: Reaction included due to bidirectional BLAST with S. cerevisiae gene, collapsed lipid metabolism

4. MLCL:PC acyltransferase, EC 2.3.1.23
   phosphatidylcholine + monolysocardiolipin <=> cardiolipin + 1-acylglycerophosphocholine  (mitochondrial membrane)
   Genes: YALI0C14036g
   Evidence: PMID 22345606
   Note: Reaction included due to bidirectional BLAST with S. cerevisiae gene, collapsed lipid metabolism

5. phosphatidylglycerolphosphate synthase, EC 2.7.8.5
   glycerol 3-phosphate + CDP-diacylglycerol => H+ + CMP + 3-(3-sn-phosphatidyl)-sn-glycerol 1-phosphate  (mitochondrial membrane)
   Genes: YALI0E14102g
   Note: Reaction included due to bidirectional BLAST with S. cerevisiae gene, collapsed lipid metabolism

6. PGP phosphatase, EC 3.1.3.27
   H2O + 3-(3-sn-phosphatidyl)-sn-glycerol 1-phosphate => phosphate + phosphatidylglycerol  (mitochondrial membrane)
   Genes: YALI0A14157g
   Evidence: PMID 22345606
   Note: Reaction included due to bidirectional BLAST with S. cerevisiae gene, collapsed lipid metabolism

7. PG phospholipase C, EC 3.1.4.-
   H2O + phosphatidylglycerol => H+ + glycerol 3-phosphate + diglyceride  (mitochondrial membrane)
   Genes: YALI0F08217g
   Evidence: PMID 22345606
   Note: Reaction included due to bidirectional BLAST with S. cerevisiae gene, collapsed lipid metabolism

8. choline/ethanolaminephosphotransferase, EC 2.7.8.1
   CDP-ethanolamine + diglyceride => H+ + CMP + phosphatidylethanolamine  (endoplasmic reticulum membrane)
   Genes: YALI0C10989g
   Note: Reaction included due to bidirectional BLAST with S. cerevisiae gene, collapsed lipid metabolism

9. phosphatidylethanolamine methyltransferase, EC 2.1.1.17
   S-adenosyl-L-methionine + phosphatidylethanolamine => H+ + S-adenosyl-L-homocysteine + phosphatidyl-N-methylethanolamine  (endoplasmic reticulum membrane)
   Genes: YALI0E06061g or YALI0E12441g
   Note: Reaction included due to bidirectional BLAST with S. cerevisiae gene, collapsed lipid metabolism

10. phospholipid methyltransferase, EC 2.1.1.71
   S-adenosyl-L-methionine + phosphatidyl-N-methylethanolamine => H+ + S-adenosyl-L-homocysteine + phosphatidyl-N,N-dimethylethanolamine  (endoplasmic reticulum membrane)
   Genes: YALI0E12441g
   Note: Reaction included due to bidirectional BLAST with S. cerevisiae gene, collapsed lipid metabolism

11. phospholipid methyltransferase, EC 2.1.1.71
   S-adenosyl-L-methionine + phosphatidyl-N,N-dimethylethanolamine => H+ + S-adenosyl-L-homocysteine + phosphatidylcholine  (endoplasmic reticulum membrane)
   Genes: YALI0E12441g
   Note: Reaction included due to bidirectional BLAST with S. cerevisiae gene, collapsed lipid metabolism

12. PC phospholipase B, EC 3.1.1.5
   H2O + phosphatidylcholine => H+ + 1-acylglycerophosphocholine + fatty acid  (endoplasmic reticulum membrane)
   Genes: YALI0B11044g
   Evidence: PMID 22345606
   Note: Reaction included due to bidirectional BLAST with S. cerevisiae gene, collapsed lipid metabolism

13. LPC phospholipase B, EC 3.1.1.5
   H2O + 1-acylglycerophosphocholine => H+ + sn-glycero-3-phosphocholine + fatty acid  (endoplasmic reticulum membrane)
   Genes: YALI0B11044g
   Evidence: PMID 22345606
   Note: Reaction included due to bidirectional BLAST with S. cerevisiae gene, collapsed lipid metabolism

14. cholinephosphotransferase, EC 2.7.8.2
   CDP-choline + diglyceride => H+ + CMP + phosphatidylcholine  (endoplasmic reticulum membrane)
   Genes: YALI0C10989g
   Note: Reaction included due to bidirectional BLAST with S. cerevisiae gene, collapsed lipid metabolism

15. ethanolamine kinase, EC 2.7.1.32, 2.7.1.82
   ATP + ethanolamine => ADP + H+ + O-phosphoethanolamine  (cytoplasm)
   Genes: YALI0E16907g
   Evidence: PMID 9506987
   Note: Reaction included due to orthology with S. cerevisiae gene, added by getModelFromHomology

16. phosphoethanolamine cytidyltransferase, EC 2.7.7.14
   CTP + H+ + O-phosphoethanolamine => CDP-ethanolamine + diphosphate  (cytoplasm)
   Genes: YALI0C06303g
   Note: Reaction included due to orthology with S. cerevisiae gene, added by getModelFromHomology

17. glycerol-3-phosphate dehydrogenase (NAD), EC 1.1.1.8
   dihydroxyacetone phosphate + H+ + NADH => glycerol 3-phosphate + NAD  (cytoplasm)
   Genes: YALI0B02948g
   Evidence: PMID 8196651
   Note: Reaction included due to orthology and bidirectional BLAST with S. cerevisiae gene, added by getModelFromHomology

18. glycerol-3-phosphate/dihydroxyacetone phosphate acyltransferase, EC 2.3.1.42
   dihydroxyacetone phosphate + acyl-CoA => CoA + acylglycerone phosphate  (endoplasmic reticulum membrane)
   Genes: YALI0C00209g
   Note: Reaction included due to bidirectional BLAST with S. cerevisiae gene, collapsed lipid metabolism

19. glycerol-3-phosphate/dihydroxyacetone phosphate acyltransferase, EC 2.3.1.42
   dihydroxyacetone phosphate + acyl-CoA => CoA + acylglycerone phosphate  (lipid particle)
   Genes: YALI0C00209g
   Note: Reaction included due to bidirectional BLAST with S. cerevisiae gene, collapsed lipid metabolism

20. acyldihydroxyacetonephosphate reductase
   H+ + NADPH + acylglycerone phosphate <=> NADP(+) + 1-acyl-sn-glycerol 3-phosphate  (lipid particle)
   Note: Reaction curated by previous model reconstruction (iNL895, iYL619_PCP, etc.)

21. glycerol-3-phosphate/dihydroxyacetone phosphate acyltransferase, EC 2.3.1.15
   glycerol 3-phosphate + acyl-CoA => CoA + 1-acyl-sn-glycerol 3-phosphate  (endoplasmic reticulum membrane)
   Genes: YALI0C00209g
   Note: Reaction included due to bidirectional BLAST with S. cerevisiae gene, collapsed lipid metabolism

22. glycerophosphodiester phosphodiesterase (glycerophosphocholine), EC 3.1.4.46
   H2O + sn-glycero-3-phosphocholine => choline + glycerol 3-phosphate + H+  (cytoplasm)
   Genes: YALI0E32791g
   Evidence: PMID 16141200
   Note: Reaction included due to orthology with S. cerevisiae gene, added by getModelFromHomology

23. choline kinase, EC 2.7.1.32
   ATP + choline => ADP + choline phosphate + H+  (cytoplasm)
   Genes: YALI0E16907g
   Evidence: PMID 10329685
   Note: Reaction included due to orthology with S. cerevisiae gene, added by getModelFromHomology

24. choline phosphate cytididyltransferase, EC 2.7.7.15
   choline phosphate + CTP + H+ => CDP-choline + diphosphate  (cytoplasm)
   Genes: YALI0D18271g
   Note: Reaction included due to orthology and bidirectional BLAST with S. cerevisiae gene, added by getModelFromHomology

25. phosphatidylserine decarboxylase, EC 4.1.1.65
   H+ + phosphatidyl-L-serine => CO2 + phosphatidylethanolamine  (mitochondrial membrane)
   Genes: YALI0D21604g
   Note: Reaction included due to bidirectional BLAST with S. cerevisiae gene, collapsed lipid metabolism

26. phosphatidylserine decarboxylase, EC 4.1.1.65
   H+ + phosphatidyl-L-serine => CO2 + phosphatidylethanolamine  (Golgi membrane)
   Genes: YALI0D03480g
   Note: Reaction included due to bidirectional BLAST with S. cerevisiae gene, collapsed lipid metabolism

27. phosphatidylserine decarboxylase, EC 4.1.1.65
   H+ + phosphatidyl-L-serine => CO2 + phosphatidylethanolamine  (vacuolar membrane)
   Genes: YALI0D03480g
   Note: Reaction included due to bidirectional BLAST with S. cerevisiae gene, collapsed lipid metabolism

28. phospholipase D
   H2O + phosphatidylcholine => choline + H+ + phosphatidate  (cell envelope)
   Genes: YALI0E18898g
   Note: Reaction included due to bidirectional BLAST with S. cerevisiae gene, collapsed lipid metabolism

29. DAG kinase, EC 2.7.1.174
   CTP + diglyceride => H+ + CDP + phosphatidate  (endoplasmic reticulum membrane)
   Genes: YALI0F19052g
   Evidence: PMID 22345606
   Note: Reaction included due to bidirectional BLAST with S. cerevisiae gene, collapsed lipid metabolism

30. CDP-diacylglycerol synthase, EC 2.7.7.41
   H+ + CTP + phosphatidate <=> diphosphate + CDP-diacylglycerol  (endoplasmic reticulum membrane)
   Genes: YALI0E14443g
   Note: Reaction included due to bidirectional BLAST with S. cerevisiae gene, collapsed lipid metabolism

31. phosphatidylinositol synthase, EC 2.7.8.11
   myo-inositol + CDP-diacylglycerol => H+ + CMP + 1-phosphatidyl-1D-myo-inositol  (endoplasmic reticulum membrane)
   Genes: YALI0F20328g
   Note: Reaction included due to bidirectional BLAST with S. cerevisiae gene, collapsed lipid metabolism

32. PS synthase, EC 2.7.8.8
   L-serine + CDP-diacylglycerol => H+ + CMP + phosphatidyl-L-serine  (endoplasmic reticulum membrane)
   Genes: YALI0D08514g
   Note: Reaction included due to bidirectional BLAST with S. cerevisiae gene, collapsed lipid metabolism

33. PC phospholipase B, EC 3.1.1.5
   H2O + phosphatidylcholine => H+ + 1-acylglycerophosphocholine + fatty acid  (cell envelope)
   Genes: YALI0E16060g or YALI0D08206g or YALI0B01771g or YALI0E22462g
   Evidence: PMID 22345606
   Note: Reaction included due to bidirectional BLAST with S. cerevisiae gene, collapsed lipid metabolism

34. LPC phospholipase B, EC 3.1.1.5
   H2O + 1-acylglycerophosphocholine => H+ + sn-glycero-3-phosphocholine + fatty acid  (cell envelope)
   Genes: YALI0E16060g or YALI0D08206g or YALI0B01771g or YALI0E22462g
   Evidence: PMID 22345606
   Note: Reaction included due to bidirectional BLAST with S. cerevisiae gene, collapsed lipid metabolism

35. PE phospholipase B, EC 3.1.1.5
   H2O + phosphatidylethanolamine => H+ + fatty acid + 1-acylglycerophosphoethanolamine  (cell envelope)
   Genes: YALI0E16060g or YALI0D08206g or YALI0B01771g or YALI0E22462g
   Evidence: PMID 22345606
   Note: Reaction included due to bidirectional BLAST with S. cerevisiae gene, collapsed lipid metabolism

36. LPE phospholipase B, EC 3.1.1.5
   H2O + 1-acylglycerophosphoethanolamine => H+ + sn-glycero-3-phosphoethanolamine + fatty acid  (cell envelope)
   Genes: YALI0E16060g or YALI0D08206g or YALI0B01771g or YALI0E22462g
   Evidence: PMID 22345606
   Note: Reaction included due to bidirectional BLAST with S. cerevisiae gene, collapsed lipid metabolism

37. PS phospholipase B, EC 3.1.1.5
   H2O + phosphatidyl-L-serine => H+ + fatty acid + 1-acylglycerophosphoserine  (cell envelope)
   Genes: YALI0E16060g or YALI0D08206g or YALI0B01771g or YALI0E22462g
   Evidence: PMID 22345606
   Note: Reaction included due to bidirectional BLAST with S. cerevisiae gene, collapsed lipid metabolism

38. LPS phospholipase B, EC 3.1.1.5
   H2O + 1-acylglycerophosphoserine => H+ + sn-glycero-3-phosphoserine + fatty acid  (cell envelope)
   Genes: YALI0E16060g or YALI0D08206g or YALI0B01771g or YALI0E22462g
   Evidence: PMID 22345606
   Note: Reaction included due to bidirectional BLAST with S. cerevisiae gene, collapsed lipid metabolism

39. PI phospholipase B, EC 3.1.1.5
   H2O + 1-phosphatidyl-1D-myo-inositol => H+ + fatty acid + 1-acylglycerophosphoinositol  (cell envelope)
   Genes: YALI0E16060g or YALI0D08206g or YALI0B01771g or YALI0E22462g
   Evidence: PMID 22345606
   Note: Reaction included due to bidirectional BLAST with S. cerevisiae gene, collapsed lipid metabolism

40. LPI phospholipase B, EC 3.1.1.5
   H2O + 1-acylglycerophosphoinositol => H+ + 1-(sn-glycero-3-phospho)-1D-myo-inositol + fatty acid  (cell envelope)
   Genes: YALI0E16060g or YALI0D08206g or YALI0B01771g or YALI0E22462g
   Evidence: PMID 22345606
   Note: Reaction included due to bidirectional BLAST with S. cerevisiae gene, collapsed lipid metabolism

41. DGPP phosphatase, EC 3.1.3.4, 3.1.3.81
   H2O + 1,2-diacylglycerol 3-diphosphate => phosphate + H+ + phosphatidate  (vacuolar membrane)
   Genes: YALI0B14531g
   Evidence: PMID 22345606
   Note: Reaction included due to bidirectional BLAST with S. cerevisiae gene, collapsed lipid metabolism

42. lysoPA phosphatase, vacuolar membrane, EC 3.1.3.4, 3.1.3.81
   H2O + 1-acyl-sn-glycerol 3-phosphate => phosphate + 1-monoglyceride  (vacuolar membrane)
   Genes: YALI0B14531g
   Evidence: PMID 22345606
   Note: Reaction included due to bidirectional BLAST with S. cerevisiae gene, collapsed lipid metabolism

43. PC phospholipase A2, lipid particle, EC 3.1.1.3
   H2O + phosphatidylcholine => H+ + fatty acid + 1-acylglycerophosphocholine  (lipid particle)
   Genes: YALI0F10010g
   Evidence: PMID 22345606
   Note: Reaction included due to bidirectional BLAST with S. cerevisiae gene, collapsed lipid metabolism

44. PE phospholipase A2, lipid particle, EC 3.1.1.3
   H2O + phosphatidylethanolamine => H+ + fatty acid + 1-acylglycerophosphoethanolamine  (lipid particle)
   Genes: YALI0F10010g
   Evidence: PMID 22345606
   Note: Reaction included due to bidirectional BLAST with S. cerevisiae gene, collapsed lipid metabolism

45. glycerol-3-phosphate dehydrogenase (fad), EC 1.1.5.3
   FAD + glycerol 3-phosphate => dihydroxyacetone phosphate + FADH2  (mitochondrion)
   Genes: YALI0B13970g
   Note: Reaction included due to orthology and bidirectional BLAST with S. cerevisiae gene, added by getModelFromHomology

46. glycerol-3-phosphate dehydrogenase (NAD), EC 1.1.1.8
   dihydroxyacetone phosphate + H+ + NADH => glycerol 3-phosphate + NAD  (mitochondrion)
   Genes: YALI0B02948g
   Note: Reaction included due to orthology and bidirectional BLAST with S. cerevisiae gene, added by getModelFromHomology

Genes: YALI0F23837g, YALI0E14443g, YALI0E16907g, YALI0D18271g, YALI0C10989g, YALI0B13970g, YALI0B02948g, YALI0C00209g, YALI0E32791g, YALI0E06061g, YALI0E12441g, YALI0E14102g, YALI0F20328g, YALI0D21604g, YALI0D03480g, YALI0D08514g, YALI0C06303g, YALI0E18898g, YALI0F19052g, YALI0A14157g, YALI0D17842g, YALI0C14036g, YALI0B11044g, YALI0E16060g, YALI0D08206g, YALI0B01771g, YALI0E22462g, YALI0F08217g, YALI0B14531g, YALI0F10010g